Alanine, aspartate and glutamate metabolism in Lactobacillus acidophilus
Subsystem of Lactobacillus acidophilus strain L-55 (Tjmoutinho/Lactobacillus), a genome-scale metabolic model of Lactobacillus acidophilus. It holds 8 reactions and 8 genes.
The model file names no subsystems; reactions are grouped by the subsystem or pathway that their identifiers have in BiGG, VMH, KEGG or MetaCyc, so a group may be only a fragment of its pathway.

reaction | equation | compartment | EC | gene rule | PMID
rxn00509_c: Succinate-semialdehyde:NADP+ oxidoreductase | H2O + NADP + 4-Oxobutanoate => NADPH + Succinate + 2 H+ | cytosol | 1.2.1.16, 1.2.1.79 | 1579__SBML_DOT8SBML_DOT__peg_._1430 | -
rxn00345_c: N-Acetyl-L-aspartate amidohydrolase | H2O + N-Acetyl-L-aspartate <=> Acetate + L-Aspartate | cytosol | 3.5.1.15 | 1579__SBML_DOT8SBML_DOT__peg_._1303 | -
rxn00416_c: L-aspartate:L-glutamine amido-ligase (AMP-forming) | H2O + ATP + L-Aspartate + L-Glutamine => PPi + AMP + L-Glutamate + 2 H+ + L-Asparagine | cytosol | 6.3.5.4 | 1579__SBML_DOT8SBML_DOT__peg_._1242 | -
rxn00187_c: L-Glutamate:ammonia ligase (ADP-forming) | ATP + NH3 + L-Glutamate => ADP + Phosphate + L-Glutamine + H+ | cytosol | 6.3.1.2 | 1579__SBML_DOT8SBML_DOT__peg_._1059 | -
rxn00260_c: L-Aspartate:2-oxoglutarate aminotransferase | 2-Oxoglutarate + L-Aspartate <=> L-Glutamate + Oxaloacetate | cytosol | 2.6.1.1 | 1579__SBML_DOT8SBML_DOT__peg_._281 or 1579__SBML_DOT8SBML_DOT__peg_._282 | -
rxn00340_c: L-Aspartate:ammonia ligase (AMP-forming) | ATP + NH3 + L-Aspartate => PPi + AMP + 2 H+ + L-Asparagine | cytosol | 6.3.1.1, 6.3.5.4 | 1579__SBML_DOT8SBML_DOT__peg_._1682 | -
rxn00508_c: Succinate-semialdehyde:NAD+ oxidoreductase | H2O + NAD + 4-Oxobutanoate => NADH + Succinate + 2 H+ | cytosol | 1.2.1.16, 1.2.1.24 | 1579__SBML_DOT8SBML_DOT__peg_._1430 | -
rxn00113_c: Carbon-dioxide:ammonia ligase (ADP-forming,carbamate-phosphorylating) | H2O + 2 ATP + CO2 + NH3 <=> 2 ADP + Phosphate + 3 H+ + Carbamoylphosphate | cytosol | 6.3.4.16, 6.3.4.16- | 1579__SBML_DOT8SBML_DOT__peg_._1171 | -